AalgeraePRA339 (maureencarey/paradigm): Histidine metabolism
Organism: an organism or community that the file does not name
3 reactions.
The model file names no subsystems; reactions are grouped by the subsystem or pathway that their identifiers have in BiGG, VMH, KEGG or MetaCyc, so a group may be only a fragment of its pathway.

1. Histidase r, EC 4.3.1.3
   L-Histidine → Ammonium + Urocanate  (cytoplasm)
   Rhea 21232, 21234; KEGG R01168; MetaNetX MNXR100639

2. Urocanase, EC 4.2.1.49
   H2O + Urocanate → 4-Imidazolone-5-propanoate  (cytoplasm)
   Rhea 13104, 13101; KEGG R02914; MetaNetX MNXR105150

3. Formimidoyltransferase cyclodeaminase, EC 2.1.2.5, 4.3.1.4
   N-Formimidoyl-L-glutamate + H+ + 5,6,7,8-Tetrahydrofolate → 5-Formiminotetrahydrofolate + L-Glutamate  (cytoplasm)
   Rhea 15100, 15097; KEGG R02287; MetaNetX MNXR100281